Lysine degradation in Sporocytophaga myxococcoides
Subsystem of 153721.0 (lanl/friendlyNets), a genome-scale metabolic model of Sporocytophaga myxococcoides. It holds 4 reactions and 3 genes.
The model file names no subsystems; reactions are grouped by the subsystem or pathway that their identifiers have in BiGG, VMH, KEGG or MetaCyc, so a group may be only a fragment of its pathway.

1. L-lysine,NADPH:oxygen oxidoreductase (6-hydroxylating), EC 1.14.13.59
   L-Lysine + NADPH + O2 → N6-Hydroxy-L-lysine + H2O + NADP  (cytosol)
   Genes: GAL84860.1

2. Acetyl-CoA:N6-hydroxy-L-lysine 6-acetyltransferase, EC 2.3.1.102
   Acetyl-CoA + N6-Hydroxy-L-lysine → N6-Acetyl-N6-hydroxylysine + CoA  (cytosol)
   Genes: GAL84858.1

3. N6-(L-1,3-Dicarboxypropyl)-L-lysine:NAD+ oxidoreductase, EC 1.5.1.9
   H2O + NAD + Saccharopine ⇌ NADH + L-Glutamate + H+ + 2-Aminoadipate 6-semialdehyde  (cytosol)
   Genes: GAL84813.1

4. 6-Amino-2-oxohexanoate cyclation
   2-Oxo-6-aminocaproate → delta1-Piperideine-2-carboxylate + H2O + H+  (cytosol)